One subsystem of AGORA2 Staphylococcus epidermidis NIHLM040, a genome-scale metabolic model of Staphylococcus epidermidis NIHLM040, version 2.01: 12 reactions and 11 genes.

- ATP + NAD+ => ADP + H+ + NADP+ in the cytosol. NAD Kinase (EC 2.7.1.23), encoded by HMPREF9986_RS06530. Rhea 18632; KEGG R00104; MetaNetX MNXR101882.
- dTTP + NAD+ => dTDP + H+ + NADP+ in the cytosol. NAD kinase (dTTP) (EC 2.7.1.23), encoded by HMPREF9986_RS06530. MetaNetX MNXR94325.
- ATP + H+ + NMN => NAD+ + Diphosphate in the cytosol. nicotinamide-nucleotide adenylyltransferase (EC 2.7.7.1, 2.7.7.18), encoded by HMPREF9986_RS09665. Rhea 21363; KEGG R00137; MetaNetX MNXR95841.
- ADP + H+ + NMN => ATP + N-Ribosylnicotinamide in the cytosol. NMN phosphatase (EC 3.1.3.2), encoded by HMPREF9986_RS05560. MetaNetX MNXR4644.
- phosphate + N-Ribosylnicotinamide <=> H+ + Nicotinamide + alpha-D-Ribose 1-phosphate in the cytosol. Purine-Nucleoside Phosphorylase (EC 2.4.2.-, 2.4.2.1), encoded by HMPREF9986_RS00380 or WP_002498858.1. KEGG R02294; MetaNetX MNXR103048.
- H2O + Nicotinamide => Nicotinate + Ammonium in the cytosol. nicotinamidase (EC 3.5.1.19), encoded by HMPREF9986_RS02190. MetaNetX MNXR83458.
- H+ + Nicotinate + 5-Phospho-alpha-D-ribose 1-diphosphate => Nicotinate D-ribonucleotide + Diphosphate in the cytosol. NAPRTase (EC 2.4.2.11), encoded by WP_002474162.1 or HMPREF9986_RS02215. MetaNetX MNXR101910.
- ATP + H+ + Nicotinate D-ribonucleotide => Deamino-NAD+ + Diphosphate in the cytosol. Nicotinate-Nucleotide Adenylyltransferase (EC 2.7.7.1, 2.7.7.18), encoded by 979208.3.449_4.peg. Rhea 22863; KEGG R03005; MetaNetX MNXR101978.
- ATP + Deamino-NAD+ + Ammonium => AMP + H+ + NAD+ + Diphosphate in the cytosol. NAD synthase (nh3) (EC 6.3.1.5, 6.3.5.1), encoded by 979208.3.2005.peg. Rhea 21191; KEGG R00189; MetaNetX MNXR101897.
- ATP + Deamino-NAD+ + L-glutamine + H2O => AMP + L-glutamate + H+ + NAD+ + Diphosphate in the cytosol. NAD Synthase (Glutamine-Hydrolysing) (EC 6.3.5.1), encoded by purS [WP_001831728.1]. Rhea 24387; KEGG R00257; MetaNetX MNXR97678.
- 5,6-Dimethylbenzimidazole + Nicotinate D-ribonucleotide => N1-(5-Phospho-alpha-D-ribosyl)-5,6-dimethylbenzimidazole + H+ + Nicotinate in the cytosol. Nicotinate-nucleotide dimethylbenzimidazole phosphoribosyltransferase (EC 2.4.2.21), no gene assigned. MetaNetX MNXR3837.
- H+ + Nicotinate + alpha-D-Ribose 1-phosphate <=> Nicotinate D-ribonucleoside + phosphate in the cytosol. nucleotide phosphatase (EC 2.4.2.1), encoded by HMPREF9986_RS00380 or WP_002498858.1. MetaNetX MNXR3856.

Genes: HMPREF9986_RS06530, 979208.3.2005.peg, purS, WP_002474162.1, HMPREF9986_RS02215, HMPREF9986_RS09665, HMPREF9986_RS05560, HMPREF9986_RS02190, 979208.3.449_4.peg, HMPREF9986_RS00380, WP_002498858.1

Subsystem: NAD metabolism